Valine, leucine and isoleucine degradation in Peptoniphilus sp. oral taxon 375
Subsystem of 712430.0 (lanl/friendlyNets), a genome-scale metabolic model of Peptoniphilus sp. oral taxon 375. It holds 3 reactions and 2 genes.
The model file names no subsystems; reactions are grouped by the subsystem or pathway that their identifiers have in BiGG, VMH, KEGG or MetaCyc, so a group may be only a fragment of its pathway.

1. (S)-3-Hydroxyisobutyryl-CoA hydro-lyase (rxn02949_c0), EC 4.2.1.17
   Methacrylyl-CoA + H2O ⇌ (S)-3-Hydroxyisobutyryl-CoA  (cytosol)
   Genes: MBS4872456.1

2. (2S,3S)-3-Hydroxy-2-methylbutanoyl-CoA hydro-liase (rxn02934_c0), EC 4.2.1.17
   2-methyl-3-hydroxy-butyryl-CoA ⇌ Tiglyl-CoA + H2O  (cytosol)
   Genes: MBS4872456.1

3. acetyl-CoA:propanoyl-CoA 2-C-acetyltransferase (rxn00676_c0), EC 2.3.1.16, 2.3.1.9
   Acetyl-CoA + Propionyl-CoA ⇌ 2-Methylacetoacetyl-CoA + CoA  (cytosol)
   Genes: MBS4872398.1

Genes: MBS4872456.1, MBS4872398.1